KBase model GCF_000233715.2: Fructose and mannose metabolism
Organism: Desulfoscipio gibsoniae DSM 7213
4 reactions and 4 genes.
The model file names no subsystems; reactions are grouped by the subsystem or pathway that their identifiers have in BiGG, VMH, KEGG or MetaCyc, so a group may be only a fragment of its pathway.

reaction | equation | compartment | EC | gene rule | PMID
D-Fructose 1-phosphate D-glyceraldehyde-3-phosphate-lyase | D-fructose-1-phosphate <=> Glycerone-phosphate + D-Glyceraldehyde | cytosol | 4.1.2.13 | DESGI_RS22015 | -
D-Mannose 6-phosphate 1,6-phosphomutase | D-mannose-6-phosphate <=> D-Mannose1-phosphate | cytosol | 5.4.2.8 | DESGI_RS11695 | -
GTP:alpha-D-mannose-1-phosphate guanylyltransferase | GTP + D-Mannose1-phosphate <=> PPi + GDP-mannose | cytosol | 2.7.7.13 | DESGI_RS11695 | -
GDP:D-mannose-1-phosphate guanylyltransferase | GDP + D-Mannose1-phosphate <=> Phosphate + GDP-mannose | cytosol | 2.7.7.22 | DESGI_RS07355 and DESGI_RS07350 | -

Genes: DESGI_RS11695, DESGI_RS22015, DESGI_RS07355, DESGI_RS07350